ROS detoxification in Salmonella enterica subsp enterica serovar Montevideo str ATCC BAA710
Subsystem of AGORA2 Salmonella enterica subsp enterica serovar Montevideo str ATCC BAA710, a genome-scale metabolic model of Salmonella enterica subsp enterica serovar Montevideo str ATCC BAA710, version 2.01. It holds 3 reactions and 6 genes.

- 2 proton + 2 superoxide -> Hydrogen peroxide + O2 in the cytosol. Superoxide Dismutase (EC 1.15.1.1), encoded by SEEM710_RS34850 or SEEM710_RS43065 or SEEM710_RS43105.
- Hydrogen peroxide + Reduced thioredoxin -> 2 Water + Oxidized thioredoxin in the cytosol. hydrogen peroxide reductase (thioredoxin) (EC 1.11.1.7), encoded by SEEM710_RS34185.
- 2 Hydrogen peroxide -> 2 Water + O2 in the cytosol. Hydrogen-Peroxide:Hydrogen-Peroxide Oxidoreductase Ec:1.11.1.6, encoded by SEEM710_RS35090 or SEEM710_RS42515.

Genes: SEEM710_RS34850, SEEM710_RS43065, SEEM710_RS43105, SEEM710_RS34185, SEEM710_RS35090, SEEM710_RS42515